Organism: Saccharomyces cerevisiae
Category: Metabolite Pathway / Metabolic

Description
The biosynthesis of cardiolipin (CL) begins in the endoplasmic reticulum. Glycerone phosphate interacts with an NADPH resulting in the release of NADP and glycerol 3-phosphate. Glycerol 3-phosphate reacts with glycerol-3-phosphate O-acyltransferase resulting in the release of 1-acyl-sn-glycerol 3-phosphate (lysophosphatidic acid or LysoPA). The resulting compound reacts with an acyl-CoA via lysophosphatidate acyltransferase, resulting in the release of a phosphatidic acid (PA or 1,2-diacyl-sn-glycerol 3-phosphate). Phosphatidic acid is transported to the mitochondrial outer membrane. Once in, it gets transported into the mitochondrial inner membrane. The phosphatidic acid reacts with cytidine triphosphate through a phosphatidate cytidyltransferase resulting in the release of a CDP-diacylglycerol (CDP-DG). The resulting compound reacts with a glycerol 3-phosphate through a CDP-diacylglycerol-glycerol-3-phosphate 3-phosphatidyltransferase resulting in the release of cytidine monophosphate and phosphatidylglycerophosphate (PGP). PGP reacts with phosphatidylglycerophosphatase GEP4 resulting in the release of phosphatidylglycerol (PG). PG reacts with a CDP-DG through a cardiolipin synthase resulting in the release of CL and cytidine monophosphate. Cardiolipin remodelling begins with the removal of an acyl chain to form 1-monolysocardiolipin (1-MLCL) via the lipase Cld1p. This is followed by the enzyme Taz1p transferring an acyl chain from a phospholipid (e.g. phosphatidylcholine) to reform cardiolipin.

Reactions and transport
1. Hydrogen Ion + Glycerone phosphate + NADPH => NADP + Glycerol 3-phosphate
2. (2E)-Hexadecenoyl-CoA + Glycerol 3-phosphate => Coenzyme A + 1-palmitoylglycerol 3-phosphate; enzyme: Glycerol-3-phosphate O-acyltransferase (GPT2, SCT1)
3. Palmityl-CoA + 1-palmitoylglycerol 3-phosphate => Coenzyme A + PA(10:0/15:1(11Z)); enzyme: oleoyl-CoA: lysophosphatidate acyltransferase (LOA1, ALE1, TGL4, SLC1, TGL5)
4. Transport: PA(10:0/15:1(11Z)) [Mitochondrial Outer Membrane] => PA(10:0/15:1(11Z)) [Inner Membrane]; transporter: Ups1/Mdm35p heterodimer (UPS1, MDM35)
5. Transport: PA(10:0/15:1(11Z)) [Endoplasmic Reticulum] => PA(10:0/15:1(11Z)) [Mitochondrial Outer Membrane]; transporter: ERMES COMPLEX (MMM1, MDM12, MDM10, MDM34)
6. Cytidine triphosphate + Hydrogen Ion + PA(10:0/15:1(11Z)) => Pyrophosphate + CDP-DG(10:0/15:1(11Z)); enzyme: Phosphatidate cytidylyltransferase (CDS1, TAM41); EC 2.7.7.41
7. Glycerol 3-phosphate + CDP-DG(10:0/15:1(11Z)) => Cytidine monophosphate + PGP(16:0/16:0) + Hydrogen Ion; enzyme: CDP-diacylglycerol--glycerol-3-phosphate 3-phosphatidyltransferase (PGS1); EC 2.7.8.5
8. Water + PGP(16:0/16:0) => PG(16:0/16:0) + Phosphate; enzyme: Phosphatidylglycerophosphatase GEP4, mitochondrial (GEP4); EC 3.1.3.27
9. PG(16:0/16:0) + CDP-DG(15:1(9Z)/24:1(11Z)) => Cytidine monophosphate + CL(10:0/15:1(11Z)/15:1(9Z)/24:1(11Z)) + Hydrogen Ion; enzyme: Cardiolipin synthase (CMP-forming) (CRD1); EC 2.7.8.41
10. CL(10:0/15:1(11Z)/15:1(9Z)/24:1(11Z)) => CL(10:0/15:1(11Z)/15:1(9Z)/24:1(11Z)) (the change is not specified)
11. CL(10:0/15:1(11Z)/15:1(9Z)/24:1(11Z)) => 1-MLCL(0:0/16:0/16:0/16:0); enzyme: lipase Cldp1 (CENPK1137D_3078)
12. 1-MLCL(0:0/16:0/16:0/16:0) => 2-MLCL(16:0/16:0/16:0/0:0)
13. 2-MLCL(16:0/16:0/16:0/0:0) => 2-MLCL(16:0/16:0/16:0/0:0) (the change is not specified)
14. 2-MLCL(16:0/16:0/16:0/0:0) => CL(10:0/15:1(11Z)/15:1(9Z)/24:1(11Z)); enzyme: transacylase Taz1p (CENPK1137D_1833)

Proteins
Glycerol-3-phosphate O-acyltransferase 2 (GPT2, P36148); Glycerol-3-phosphate O-acyltransferase 1 (SCT1, P32784); acyl-CoA:lyso-phospholipid acyltransferase (ALE1, Q08548); Probable 1-acyl-sn-glycerol-3-phosphate acyltransferase (SLC1, P33333); Lipase 4 (TGL4, P36165); Lysophosphatidic acid:oleoyl-CoA acyltransferase 1 (LOA1, Q06508); Lipase 5 (TGL5, Q12043); CDP-diacylglycerol--glycerol-3-phosphate 3-phosphatidyltransferase (PGS1, P25578); Phosphatidate cytidylyltransferase, mitochondrial (TAM41, P53230); Phosphatidylglycerophosphatase GEP4, mitochondrial (GEP4, P38812); Protein UPS1, mitochondrial (UPS1, Q05776); Mitochondrial distribution and morphology protein 34 (MDM34, P53083); Phosphatidate cytidylyltransferase (CDS1, P38221); Mitochondrial distribution and morphology protein 35 (MDM35, O60200); Maintenance of mitochondrial morphology protein 1 (MMM1, P41800); Mitochondrial distribution and morphology protein 10 (MDM10, P18409); Mitochondrial distribution and morphology protein 12 (MDM12, Q92328); Cardiolipin synthase (CMP-forming) (CRD1, Q07560); lipase Cldp1 (CENPK1137D_3078, N1P9W4); transacylase Taz1p (CENPK1137D_1833, N1NWI7)

Metabolites
(2E)-Hexadecenoyl-CoA; 1-MLCL(0:0/16:0/16:0/16:0); 1-palmitoylglycerol 3-phosphate; 2-MLCL(16:0/16:0/16:0/0:0); CDP-DG(10:0/15:1(11Z)); CDP-DG(15:1(9Z)/24:1(11Z)); CL(10:0/15:1(11Z)/15:1(9Z)/24:1(11Z)); Coenzyme A; Cytidine monophosphate; Cytidine triphosphate; Glycerol 3-phosphate; Glycerone phosphate; Hydrogen Ion; NADP; NADPH; PA(10:0/15:1(11Z)); PG(16:0/16:0); PGP(16:0/16:0); Palmityl-CoA; Phosphate; Pyrophosphate; Water

References
PMID 8196651, PMID 7961476, PMID 15210723, PMID 7476212, PMID 8789261, PMID 9169874, PMID 11544256, PMID 8196765, PMID 24374639, PMID 7608137, PMID 1332308, PMID 8972579, PMID 8203164

Pathway: Cardiolipin Biosynthesis CL(10:0/15:1(11Z)/15:1(9Z)/24:1(11Z)) (SMP0004126, PW004924)